Path2Models BMID000000142785: Aflatoxin biosynthesis
Organism: Enterococcus faecium DO
1 reaction and 4 genes.
The model assigns no subsystems; reactions are grouped by the KEGG pathway of their KEGG reaction, so a group may be only a fragment of its pathway. Arrows are two-way because the pipeline did not curate directions.

- H(+) + malonyl-CoA(5-) + ADP + phosphate ⇌ acetyl-CoA(4-) + ATP + bicarbonate in the intracellular. Acetyl-CoA:carbon-dioxide ligase (ADP-forming) (EC 6.4.1.2), encoded by HMPREF0351_10974 or HMPREF0351_10976 or HMPREF0351_10977 or HMPREF0351_10978.

Genes: HMPREF0351_10974, HMPREF0351_10976, HMPREF0351_10977, HMPREF0351_10978